A KEGG organism pathway
Organism: Streptococcus agalactiae CNCTC 10/84 (Prokaryotes > Bacteria > Bacilli > Streptococcus)
Projected from a reference pathway through KEGG orthologs, so not all of it need apply to this organism.

[Reactions]
Carbamoyl phosphate => Carbamate. ATP + Carbamate <=> ADP + Carbamoyl phosphate (R01395, EC 2.7.2.2). Catalysed by carbamate kinase: W903_2028, W903_2070.
Ammonia => L-Glutamine. ATP + L-Glutamate + Ammonia <=> ADP + Orthophosphate + L-Glutamine (R00253, EC 6.3.1.2). Catalysed by glutamine synthetase: glnA (W903_1753).
L-Glutamate <=> Ammonia. L-Glutamate + NADP+ + H2O <=> 2-Oxoglutarate + Ammonia + NADPH + H+ (R00248, EC 1.4.1.4). Catalysed by glutamate dehydrogenase (NADP+): W903_1348.
CO2 => HCO3-. HCO3- + H+ <=> CO2 + H2O (R10092, EC 4.2.1.1). Catalysed by carbonic anhydrase: W903_0170.

This pathway is Nitrogen metabolism - Streptococcus agalactiae CNCTC 10/84.
KEGG pathway sagn00910
Class: Metabolism > Energy metabolism
